Phosphatidylethanolamine Biosynthesis PE(20:2(11Z,14Z)/18:3(6Z,9Z,12Z)) (SMP0166927, PW168596)

Organism: Rattus norvegicus
Category: Metabolite Pathway / Metabolic
Propagated by homology from SMP0015470

Description
Phosphatidylethanolamines (PE) are a class of phospholipids that incorporate a phosphoric acid headgroup into a diacylglycerol backbone. They are the second most abundant phospholipid in eukaryotic cell membranes, and contrary to phosphatidylcholine, it is concentrated with phosphatidylserine in the cell membrane's inner leaflet. In Homo sapiens, there exist two phosphatidylethanolamine biosynthesis pathways. In the visualization, all enzymes that are dark green in colour are membrane-localized. The first pathway synthesizes phosphatidylethanolamine from ethanolamine via the Kennedy pathway. First, the cytosol-localized enzyme choline/ethanolamine kinase catalyzes the conversion of choline into phosphocholine. Second, choline-phosphate cytidylyltransferase, localized to the endoplasmic reticulum membrane, catalyzes the conversion of phosphocholine to CDP-choline. Last, choline/ethanolaminephosphotransferase catalyzes phosphatidylcholine biosynthesis from CDP-choline. It requires either magnesium or manganese ions as cofactors. Phosphatidylethanolamine is also synthesized from phosphatidylserine at the mitochondrial inner membrane by phosphatidylserine decarboxylase. Phosphatidylserine, itself, is synthesized using a base-exchange reaction with phosphatidylcholine. This reaction is catalyzed by phosphatidylserine synthase which is located in the endoplasmic reticulum membrane.

Reactions among these elements
1. Ethanolamine + Adenosine triphosphate => O-Phosphoethanolamine + Adenosine diphosphate + Hydrogen Ion; enzyme: Choline/ethanolamine kinase (Chka)
2. CDP-ethanolamine + DG(20:2(11Z,14Z)/18:3(6Z,9Z,12Z)/0:0) => Cytidine monophosphate + PE(20:2(11Z,14Z)/18:3(6Z,9Z,12Z)); enzyme: Choline/ethanolaminephosphotransferase
3. PC(20:2(11Z,14Z)/18:3(6Z,9Z,12Z)) + L-Serine => Choline + PS(20:2(11Z,14Z)/18:3(6Z,9Z,12Z)); enzyme: Phosphatidylserine synthase
4. PS(20:2(11Z,14Z)/18:3(6Z,9Z,12Z)) => PE(20:2(11Z,14Z)/18:3(6Z,9Z,12Z)) + Carbon dioxide; enzyme: Phosphatidylserine decarboxylase

Proteins
Choline/ethanolamine kinase; Choline-phosphate cytidylyltransferase B; PhosphatidylSerine SYnthase; Choline/EthanolaminePhosphoTransferase

Genes in the diagram
Etnk2, Pcyt1b, Ptdss1, Pisd, Selenoi

Metabolites
Adenosine diphosphate; Adenosine triphosphate; Carbon dioxide; CDP-ethanolamine; Choline; Cytidine monophosphate; Cytidine triphosphate; DG(20:2(11Z,14Z)/18:3(6Z,9Z,12Z)/0:0); Ethanolamine; Hydrogen Ion; L-Serine; O-Phosphoethanolamine; PC(20:2(11Z,14Z)/18:3(6Z,9Z,12Z)); PE(20:2(11Z,14Z)/18:3(6Z,9Z,12Z)); Phosphatidylcholine; PS(20:2(11Z,14Z)/18:3(6Z,9Z,12Z)); Pyrophosphate

References
PMID 15057822, PMID 15632090, PMID 22673903